# Propanoate metabolism - Mycobacterium tuberculosis HKBS1
KEGG pathway mtq00640
Organism: Mycobacterium tuberculosis HKBS1 (Prokaryotes > Bacteria > Actinomycetota > Mycobacterium)
Derived from the reference map by orthology, which does not show that the pathway is active here.
Class: Metabolism > Carbohydrate metabolism

Propanoyl-CoA metabolism, propanoyl-CoA => succinyl-CoA (module M00741, complete in this genome)
(1) Propanoyl-CoA => (S)-Methylmalonyl-CoA. ATP + Propanoyl-CoA + HCO3- <=> ADP + Orthophosphate + (S)-Methylmalonyl-CoA (R01859, EC 6.4.1.3). Catalysed by acetyl-CoA/propionyl-CoA/long-chain acyl-CoA carboxylase, biotin carboxylase, biotin carboxyl carrier protein: accA3 (HKBS1_3473); acetyl-CoA/propionyl-CoA carboxylase carboxyl transferase subunit: accD6 (HKBS1_2377); propionyl-CoA/long-chain acyl-CoA carboxylase carboxyl transferase subunit: accD5 (HKBS1_3468); acyl-CoA carboxylase epsilon subunit: HKBS1_3469.
(2) (S)-Methylmalonyl-CoA <=> (R)-Methylmalonyl-CoA. (R)-Methylmalonyl-CoA <=> (S)-Methylmalonyl-CoA (R02765, EC 5.1.99.1). Catalysed by methylmalonyl-CoA/ethylmalonyl-CoA epimerase: HKBS1_1410.
(3) (R)-Methylmalonyl-CoA <=> Succinyl-CoA (R00833, EC 5.4.99.2). Catalysed by methylmalonyl-CoA mutase: mutA (HKBS1_1594), mutB (HKBS1_1595).

Further reactions
- Propenoyl-CoA <=> 3-Hydroxypropionyl-CoA. 3-Hydroxypropionyl-CoA <=> Propenoyl-CoA + H2O (R03045, EC 4.2.1.17). Catalysed by enoyl-CoA hydratase: echA8 (HKBS1_1133), echA12 (HKBS1_1572), echA14 (HKBS1_2631), echA17 (HKBS1_3205); 3-hydroxyacyl-CoA dehydrogenase / enoyl-CoA hydratase / 3-hydroxybutyryl-CoA epimerase: fadB (HKBS1_0903).
- 3-Oxopropanoate => Acetyl-CoA. 3-Oxopropanoate + CoA + NAD+ <=> Acetyl-CoA + CO2 + NADH + H+ (R00705, EC 1.2.1.18, 1.2.1.27). Catalysed by malonate-semialdehyde dehydrogenase (acetylating) / methylmalonate-semialdehyde dehydrogenase: mmsA (HKBS1_0791).
- 3-Oxopropanoate => Acetyl-CoA. 3-Oxopropanoate + CoA + NADP+ <=> Acetyl-CoA + CO2 + NADPH + H+ (R00706, EC 1.2.1.18). Catalysed by malonate-semialdehyde dehydrogenase (acetylating) / methylmalonate-semialdehyde dehydrogenase: mmsA.
- Oxaloacetate + Propanoyl-CoA <=> 2-Methylcitrate. 2-Methylcitrate + CoA <=> Propanoyl-CoA + Oxaloacetate + H2O (R00931, EC 2.3.3.5). Catalysed by 2-methylcitrate synthase: gltA1 (HKBS1_1200).
- 2-Methylcitrate => (Z)-But-2-ene-1,2,3-tricarboxylate. 2-Methylcitrate <=> (Z)-But-2-ene-1,2,3-tricarboxylate + H2O (R04424, EC 4.2.1.79). Catalysed by 2-methylcitrate dehydratase: HKBS1_1199.
- (Z)-But-2-ene-1,2,3-tricarboxylate <=> (2S,3R)-3-Hydroxybutane-1,2,3-tricarboxylate. (2S,3R)-3-Hydroxybutane-1,2,3-tricarboxylate <=> (Z)-But-2-ene-1,2,3-tricarboxylate + H2O (R04425, EC 4.2.1.99). Catalysed by aconitate hydratase A / 2-methylisocitrate dehydratase: acn (HKBS1_1576).
- (2S,3R)-3-Hydroxybutane-1,2,3-tricarboxylate <=> Succinate. (2S,3R)-3-Hydroxybutane-1,2,3-tricarboxylate <=> Pyruvate + Succinate (R00409, EC 4.1.3.30). Catalysed by isocitrate/methylisocitrate lyase: icl (HKBS1_0485), aceAb (HKBS1_2011).
- Propanoyl-CoA <=> Propionyladenylate. Propionyladenylate + CoA <=> AMP + Propanoyl-CoA (R00926, EC 6.2.1.1). Catalysed by acetyl-CoA synthetase: acs (HKBS1_3883).
- Propionyladenylate <=> Propanoate. ATP + Propanoate <=> Diphosphate + Propionyladenylate (R01354, EC 6.2.1.1). Catalysed by acetyl-CoA synthetase: acs.
- Propanoyl phosphate <=> Propanoyl-CoA. Propanoyl-CoA + Orthophosphate <=> Propanoyl phosphate + CoA (R00921, EC 2.3.1.8). Catalysed by phosphate acetyltransferase: HKBS1_0424.
- Thiamin diphosphate + 2-Oxobutanoate => 2-(alpha-Hydroxypropyl)thiamine diphosphate. 2-Oxobutanoate + Thiamin diphosphate <=> 2-(alpha-Hydroxypropyl)thiamine diphosphate + CO2 (R10996, EC 1.2.4.4). Catalysed by 2-oxoisovalerate dehydrogenase E1 component subunit alpha: pdhA (HKBS1_2643); 2-oxoisovalerate dehydrogenase E1 component subunit beta: pdhB (HKBS1_2642).
- 2-(alpha-Hydroxypropyl)thiamine diphosphate + Enzyme N6-(lipoyl)lysine <=> Enzyme N6-(S-propyldihydrolipoyl)lysine + Thiamin diphosphate (R10997, EC 1.2.4.4). Catalysed by 2-oxoisovalerate dehydrogenase E1 component subunit alpha: pdhA; 2-oxoisovalerate dehydrogenase E1 component subunit beta: pdhB.
- Enzyme N6-(S-propyldihydrolipoyl)lysine => Enzyme N6-(dihydrolipoyl)lysine + Propanoyl-CoA. Propanoyl-CoA + Enzyme N6-(dihydrolipoyl)lysine <=> CoA + Enzyme N6-(S-propyldihydrolipoyl)lysine (R10998, EC 2.3.1.168). Catalysed by 2-oxoisovalerate dehydrogenase E2 component (dihydrolipoyl transacylase): pdhC (HKBS1_2641).
- Enzyme N6-(dihydrolipoyl)lysine => Enzyme N6-(lipoyl)lysine. Enzyme N6-(dihydrolipoyl)lysine + NAD+ <=> Enzyme N6-(lipoyl)lysine + NADH + H+ (R07618, EC 1.8.1.4). Catalysed by dihydrolipoyl dehydrogenase: lpd (HKBS1_0480).
- Propanoate <=> Propanoyl phosphate. ATP + Propanoate <=> ADP + Propanoyl phosphate (R01353, EC 2.7.2.1). Catalysed by acetate kinase: ackA (HKBS1_0425).
- beta-Alanine <=> 3-Oxopropanoate. beta-Alanine + 2-Oxoglutarate <=> 3-Oxopropanoate + L-Glutamate (R00908, EC 2.6.1.19). Catalysed by 4-aminobutyrate aminotransferase / (S)-3-amino-2-methylpropionate transaminase / 5-aminovalerate transaminase: gabT (HKBS1_2738).
- Acetyl-CoA => Malonyl-CoA. ATP + Acetyl-CoA + HCO3- <=> ADP + Orthophosphate + Malonyl-CoA (R00742, EC 6.4.1.2). Catalysed by acetyl-CoA carboxylase biotin carboxyl carrier protein: HKBS1_3405; acetyl-CoA/propionyl-CoA/long-chain acyl-CoA carboxylase, biotin carboxylase, biotin carboxyl carrier protein: accA3; acetyl-CoA/propionyl-CoA carboxylase carboxyl transferase subunit: accD6.
- (S)-Methylmalonate semialdehyde => Propanoyl-CoA. (S)-Methylmalonate semialdehyde + CoA + NAD+ <=> Propanoyl-CoA + CO2 + NADH + H+ (R00935, EC 1.2.1.27). Catalysed by malonate-semialdehyde dehydrogenase (acetylating) / methylmalonate-semialdehyde dehydrogenase: mmsA.
- Succinate <=> Succinyl-CoA. ATP + Succinate + CoA <=> ADP + Orthophosphate + Succinyl-CoA (R00405, EC 6.2.1.5). Catalysed by succinyl-CoA synthetase alpha subunit: sucD (HKBS1_1002); succinyl-CoA synthetase beta subunit: sucC (HKBS1_1001).

Modules complete in this genome
- Propanoyl-CoA metabolism, propanoyl-CoA => succinyl-CoA (M00741)
- Methylcitrate cycle (M00982)
